Vitamin B6 metabolism - Candidatus Filomicrobium marinum W
KEGG pathway fil00750
Organism: Candidatus Filomicrobium marinum W (Prokaryotes > Bacteria > Alphaproteobacteria > Filomicrobium)
Genes are placed on KEGG's reference pathway by orthology. The organism may not use every step.
Class: Metabolism > Metabolism of cofactors and vitamins

## Pyridoxal phosphate biosynthesis, erythrose-4P => pyridoxal-P (module M00124, partly present)
1. D-Erythrose 4-phosphate <=> 4-Phospho-D-erythronate. Reaction R01825. No gene is listed for this step.
2. 4-Phospho-D-erythronate <=> 2-Oxo-3-hydroxy-4-phosphobutanoate. Reaction R04210. No gene is listed for this step.
3. 2-Oxo-3-hydroxy-4-phosphobutanoate <=> O-Phospho-4-hydroxy-L-threonine. O-Phospho-4-hydroxy-L-threonine + 2-Oxoglutarate <=> 2-Oxo-3-hydroxy-4-phosphobutanoate + L-Glutamate (R05085, EC 2.6.1.52). Catalysed by phosphoserine aminotransferase: serC (BN1229_v1_0248).
4. O-Phospho-4-hydroxy-L-threonine => 2-Amino-3-oxo-4-phosphonooxybutyrate. O-Phospho-4-hydroxy-L-threonine + NAD+ <=> 2-Amino-3-oxo-4-phosphonooxybutyrate + NADH + H+ (R05681, EC 1.1.1.262). Catalysed by 4-hydroxythreonine-4-phosphate dehydrogenase: pdxA (BN1229_v1_2777).
5. 2-Amino-3-oxo-4-phosphonooxybutyrate => 3-Amino-2-oxopropyl phosphate. 2-Amino-3-oxo-4-phosphonooxybutyrate <=> 3-Amino-2-oxopropyl phosphate + CO2 (R07406, EC 1.1.1.262). Catalysed by 4-hydroxythreonine-4-phosphate dehydrogenase: pdxA.
6. 3-Amino-2-oxopropyl phosphate => Pyridoxine phosphate. 3-Amino-2-oxopropyl phosphate + 1-Deoxy-D-xylulose 5-phosphate <=> Pyridoxine phosphate + Orthophosphate + 2 H2O (R05838, EC 2.6.99.2). Catalysed by pyridoxine 5-phosphate synthase: pdxJ (BN1229_v1_3015).
7. Pyridoxine phosphate => Pyridoxal phosphate. Pyridoxine phosphate + Oxygen <=> Hydrogen peroxide + Pyridoxal phosphate (R00278, EC 1.4.3.5). Catalysed by pyridoxamine 5'-phosphate oxidase: pdxH (BN1229_v1_2343).

## Further reactions
- O-Phospho-4-hydroxy-L-threonine => 4-Hydroxy-L-threonine. O-Phospho-4-hydroxy-L-threonine + H2O <=> 4-Hydroxy-L-threonine + Orthophosphate (R05086, EC 4.2.3.1). Catalysed by threonine synthase: BN1229_v1_3458, thrC (BN1229_v1_3860).
- Pyridoxal => Pyridoxal phosphate. ATP + Pyridoxal <=> ADP + Pyridoxal phosphate (R00174, EC 2.7.1.35). Catalysed by pyridoxine kinase: BN1229_v1_1103.
- Pyridoxine <=> Pyridoxal. Pyridoxine + Oxygen <=> Pyridoxal + Hydrogen peroxide (R01711, EC 1.4.3.5). Catalysed by pyridoxamine 5'-phosphate oxidase: pdxH.
- Pyridoxine => Pyridoxine phosphate. ATP + Pyridoxine <=> ADP + Pyridoxine phosphate (R01909, EC 2.7.1.35). Catalysed by pyridoxine kinase: BN1229_v1_1103.
- Pyridoxamine phosphate => Pyridoxal phosphate. Pyridoxamine phosphate + H2O + Oxygen <=> Pyridoxal phosphate + Ammonia + Hydrogen peroxide (R00277, EC 1.4.3.5). Catalysed by pyridoxamine 5'-phosphate oxidase: pdxH.
- Pyridoxamine <=> Pyridoxal. Pyridoxamine + H2O + Oxygen <=> Pyridoxal + Ammonia + Hydrogen peroxide (R01710, EC 1.4.3.5). Catalysed by pyridoxamine 5'-phosphate oxidase: pdxH.
- Pyridoxamine => Pyridoxamine phosphate. ATP + Pyridoxamine <=> ADP + Pyridoxamine phosphate (R02493, EC 2.7.1.35). Catalysed by pyridoxine kinase: BN1229_v1_1103.
